Nitrogen metabolism in Streptococcus pneumoniae serotype 4 (strain ATCC BAA-334 / TIGR4)
Subsystem of Path2Models BMID000000140443, a genome-scale metabolic model of Streptococcus pneumoniae serotype 4 (strain ATCC BAA-334 / TIGR4). It holds 8 reactions and 6 genes.
The model assigns no subsystems; reactions are grouped by the KEGG pathway of their KEGG reaction, so a group may be only a fragment of its pathway. Arrows are two-way because the pipeline did not curate directions.

1. L-Glutamate:ammonia ligase (ADP-forming), EC 6.3.1.2
   H(+) + L-glutamine zwitterion + ADP + phosphate <-> NH4(+) + ATP + L-glutamate  (intracellular)
   Genes: SP_0502 or MetaCyc_GHGN_507_MONOMER
   KEGG R00253

2. L-Glutamate:NADP+ oxidoreductase (deaminating), EC 1.4.1.13, 1.4.1.2, 1.4.1.3, 1.4.1.4
   H2O + NADP(+) + L-glutamate <-> H(+) + NH4(+) + 2-oxoglutarate + NADPH  (intracellular)
   Genes: SP_1306 or MetaCyc_GHGN_1312_MONOMER
   KEGG R00248

3. L-glutamate:NAD+ oxidoreductase (deaminating), EC 1.4.1.2, 1.4.1.3, 1.4.1.4
   H2O + NAD(+) + L-glutamate <-> H(+) + NADH(2-) + NH4(+) + 2-oxoglutarate  (intracellular)
   Genes: SP_1306
   KEGG R00243

4. L-glutamate:NAD+ oxidoreductase (transaminating), EC 1.4.1.14
   H(+) + NADH(2-) + 2-oxoglutarate + L-glutamine zwitterion <-> NAD(+) + 2 L-glutamate  (intracellular)
   Genes: SP_1306
   KEGG R00093

5. L-Glutamate:NADP+ oxidoreductase (transaminating), EC 1.4.1.13
   H(+) + 2-oxoglutarate + L-glutamine zwitterion + NADPH <-> NADP(+) + 2 L-glutamate  (intracellular)
   Genes: SP_1306
   KEGG R00114

6. Carbon-dioxide:ammonia ligase (ADP-forming,carbamate-phosphorylating), EC 6.3.4.16
   3 H(+) + carbamoyl phosphate(2-) + 2 ADP + phosphate <-> CO(2) + NH4(+) + H2O + 2 ATP  (intracellular)
   Genes: SP_2151
   KEGG R00149

7. carbonate hydro-lyase (carbon-dioxide-forming), EC 1.6.5.4, 4.2.1.1
   H(+) + bicarbonate <-> CO(2) + H2O  (intracellular)
   Genes: SP_0024
   KEGG R00132, R10092

8. ATP:carbamate phosphotransferase, EC 2.7.2.2, 6.3.4.16
   ATP + carbamate <-> carbamoyl phosphate(2-) + ADP  (intracellular)
   Genes: SP_2151
   KEGG R01395